# Galactose metabolism - Enterococcus faecalis Symbioflor 1
KEGG pathway efs00052
Organism: Enterococcus faecalis Symbioflor 1 (Prokaryotes > Bacteria > Bacilli > Enterococcus)
Projected from a reference pathway through KEGG orthologs, so not all of it need apply to this organism.
Class: Metabolism > Carbohydrate metabolism

Galactose degradation, Leloir pathway, galactose => alpha-D-glucose-1P (module M00632, complete in this genome):
Step 1: D-Galactose <=> alpha-D-Galactose (R10619, EC 5.1.3.3). Catalysed by aldose 1-epimerase: EFS1_0779, galM (EFS1_0894).
Step 2: alpha-D-Galactose => alpha-D-Galactose 1-phosphate. ATP + alpha-D-Galactose <=> ADP + alpha-D-Galactose 1-phosphate (R01092, EC 2.7.1.6). Catalysed by galactokinase: galK (EFS1_0895).
Step 3: alpha-D-Galactose 1-phosphate + UDP-glucose <=> UDP-alpha-D-galactose + D-Glucose 1-phosphate. UDP-glucose + alpha-D-Galactose 1-phosphate <=> D-Glucose 1-phosphate + UDP-alpha-D-galactose (R00955, EC 2.7.7.12). Catalysed by UDPglucose--hexose-1-phosphate uridylyltransferase: galT-1 (EFS1_0897), galT-2 (EFS1_2245).
Step 4: UDP-alpha-D-galactose <=> UDP-glucose. UDP-glucose <=> UDP-alpha-D-galactose (R00291, EC 5.1.3.2). Catalysed by UDP-glucose 4-epimerase: EFS1_0493, galE-1 (EFS1_0896), EFS1_1766, galE-2 (EFS1_2246).

Further reactions:
- D-Tagatose 6-phosphate <=> D-Tagatose 1,6-bisphosphate. D-Tagatose 6-phosphate + ATP <=> D-Tagatose 1,6-bisphosphate + ADP (R03236, EC 2.7.1.11, 2.7.1.144). Catalysed by 6-phosphofructokinase 1: pfkA (EFS1_0873); tagatose 6-phosphate kinase: EFS1_0448, lacC (EFS1_1614).
- D-Tagatose 1,6-bisphosphate <=> Glycerone phosphate + D-Glyceraldehyde 3-phosphate (R01069, EC 4.1.2.40). Catalysed by tagatose 1,6-diphosphate aldolase: EFS1_0449, lacD (EFS1_0543), EFS1_1615.
- D-Tagatose 6-phosphate <=> D-Tagatose 1,6-bisphosphate. CTP + D-Tagatose 6-phosphate <=> CDP + D-Tagatose 1,6-bisphosphate (R03237, EC 2.7.1.11). Catalysed by 6-phosphofructokinase 1: pfkA.
- D-Tagatose 6-phosphate <=> D-Tagatose 1,6-bisphosphate. UTP + D-Tagatose 6-phosphate <=> UDP + D-Tagatose 1,6-bisphosphate (R03238, EC 2.7.1.11). Catalysed by 6-phosphofructokinase 1: pfkA.
- D-Tagatose 6-phosphate <=> D-Tagatose 1,6-bisphosphate. ITP + D-Tagatose 6-phosphate <=> IDP + D-Tagatose 1,6-bisphosphate (R03239, EC 2.7.1.11). Catalysed by 6-phosphofructokinase 1: pfkA.
- Lactose => alpha-D-Glucose + D-Galactose. Lactose + H2O <=> alpha-D-Glucose + D-Galactose (R01678, EC 3.2.1.23). Catalysed by evolved beta-galactosidase subunit alpha: EFS1_2177.
- alpha-D-Glucose <=> alpha-D-Glucose 6-phosphate. ATP + alpha-D-Glucose <=> ADP + alpha-D-Glucose 6-phosphate (R01786, EC 2.7.1.2). Catalysed by glucokinase: glcK (EFS1_2251).
- Lactose => Lactose 6'-phosphate. Protein N(pi)-phospho-L-histidine + Lactose <=> Protein histidine + Lactose 6'-phosphate (R04393, EC 2.7.1.207). Catalysed by lactose PTS system EIIA component: EFS1_0450; lactose PTS system EIICB component: EFS1_0451.
- Lactose 6'-phosphate => D-Galactose 6-phosphate. Lactose 6'-phosphate + H2O <=> beta-D-Glucose + D-Galactose 6-phosphate (R03256, EC 3.2.1.85). Catalysed by 6-phospho-beta-galactosidase: EFS1_0452.
- D-Galactose 6-phosphate <=> D-Tagatose 6-phosphate (R03240, EC 5.3.1.26). Catalysed by galactose-6-phosphate isomerase: EFS1_0446, EFS1_0447.
- Galactan => D-Galactose. Galactan + H2O <=> D-Galactose + Galactan (R01105, EC 3.2.1.23). Catalysed by beta-galactosidase: EFS1_1613.
- Sucrose => D-Glucose + D-Fructose. Sucrose + H2O <=> D-Fructose + D-Glucose (R00801, EC 3.2.1.20, 3.2.1.26). Catalysed by alpha-glucosidase: EFS1_1169, EFS1_1356; beta-fructofuranosidase: EFS1_1357.
- Raffinose => Melibiose. Raffinose + H2O <=> Melibiose + D-Fructose (R02410, EC 3.2.1.26). Catalysed by beta-fructofuranosidase: EFS1_1357.
- Stachyose => D-Gal alpha 1->6D-Gal alpha 1->6D-Glucose. Stachyose + H2O <=> D-Gal alpha 1->6D-Gal alpha 1->6D-Glucose + D-Fructose (R03635, EC 3.2.1.26). Catalysed by beta-fructofuranosidase: EFS1_1357.
- D-Glucose 1-phosphate <=> UDP-glucose. UTP + D-Glucose 1-phosphate <=> Diphosphate + UDP-glucose (R00289, EC 2.7.7.9). Catalysed by UTP--glucose-1-phosphate uridylyltransferase: galU (EFS1_1556).
- D-Glucose 1-phosphate <=> alpha-D-Glucose 6-phosphate (R00959, EC 5.4.2.2). Catalysed by phosphoglucomutase: pgmA (EFS1_1950).
- N-Acetyl-D-galactosamine => N-Acetyl-D-galactosamine 6-phosphate. N-Acetyl-D-galactosamine + Protein N(pi)-phospho-L-histidine <=> N-Acetyl-D-galactosamine 6-phosphate + Protein histidine (R08366, EC 2.7.1.-). Catalysed by N-acetylgalactosamine PTS system EIIA component: EFS1_2481; N-acetylgalactosamine PTS system EIIB component: EFS1_2480; N-acetylgalactosamine PTS system EIIC component: EFS1_2478; N-acetylgalactosamine PTS system EIID component: EFS1_2477.
- D-Galactosamine 6-phosphate => D-Tagatose 6-phosphate. D-Galactosamine 6-phosphate + H2O <=> D-Tagatose 6-phosphate + Ammonia (R08365, EC 3.5.99.-). Catalysed by D-galactosamine 6-phosphate deaminase/isomerase: EFS1_1616.
- D-Galactosamine => D-Galactosamine 6-phosphate. D-Galactosamine + Protein N(pi)-phospho-L-histidine <=> D-Galactosamine 6-phosphate + Protein histidine (R08367, EC 2.7.1.-). Catalysed by N-acetylgalactosamine PTS system EIIA component: EFS1_2481.

Modules complete in this genome:
- Galactose degradation, Leloir pathway, galactose => alpha-D-glucose-1P (M00632)
- UDP-Gal biosynthesis, Gal => UDP-Gal (M00554)
